One subsystem of Escherichia_albertii_Metacyc (JunGeng/Microbiota-D3), a genome-scale metabolic model of Escherichia albertii: 8 reactions and 9 genes.

1. 5-aminomethyl-2-thiouridine synthase
   FAD + 2 H+ + H2O + a 5-carboxymethylaminomethyl-2-thiouridine34 in tRNA -> FADH2 + glyoxylate + a 5-(aminomethyl)-2-thiouridine34 in tRNA  (system)
   Genes: WP_059238385.1
   Evidence: PMID 15247431

2. 5-methylaminomethyl-2-thiouridine-forming methyltransferase, EC 2.1.1.61
   S-Adenosyl-L-methionine + a 5-(aminomethyl)-2-thiouridine34 in tRNA -> S-adenosyl-L-homocysteine + H+ + a 5-[(methylamino)methyl]-2-thiouridine34 in tRNA  (system)
   Genes: WP_059238385.1

3. cysteine desulfurase;L-cysteine:[protein cysteine] sulfurtransferase
   L-cysteine + -Cys- -> L-alanine + C15812  (system)
   Genes: iscS

4. IscS:TusA sulfurtransferase
   C15812 (L-Cysteine-Desulfurase-persulfide) + -Cys- (TusA-L-cysteine) -> -Cys- (Cysteine-Desulfurase-L-cysteine) + C15812 (TusA-Persulfides)  (system)
   Genes: tusA

5. TusA:TusD sulfurtransferase
   C15812 (TusA-Persulfides) + -Cys- (TusD-L-cysteine) -> -Cys- (TusA-L-cysteine) + C15812 (TusD-Persulfides)  (system)
   Genes: tusD or WP_044714133.1 or WP_113623087.1

6. TusD:TusE sulfurtransferase
   C15812 + TusE-L-cysteine -> -Cys- + TusE-S-sulfanylcysteine  (system)
   Genes: WP_113623293.1

7. tRNA-specific 2-thiouridylase, EC 2.8.1.13
   ATP + A(H2) + TusE-S-sulfanylcysteine + a tRNA uridine34 -> AMP + an oxidized electron carrier + diphosphate + H+ + TusE-L-cysteine + a 2-thiouridine in tRNA  (system)
   Genes: WP_001516209.1

8. 5-carboxymethylaminomethyluridine-tRNA synthase
   an oxidized electron carrier + glycine + GTP + (-)CH2H4folate + H2O + a 2-thiouridine in tRNA -> DIHYDROFOLATE-GLU-N + A(H2) + GDP + 2 H+ + phosphate + a 5-carboxymethylaminomethyl-2-thiouridine34 in tRNA  (system)
   Genes: mnmG

Genes: WP_059238385.1, iscS, WP_001516209.1, mnmG, tusD, WP_044714133.1, WP_113623087.1, WP_113623293.1, tusA

Subsystem: tRNA-uridine 2-thiolation (bacteria)